Cardiolipin Biosynthesis CL(11:0/i-15:0/16:0/19:0) (SMP0614699)

Organism: Rattus norvegicus
Category: Metabolite Pathway / Metabolic
Propagated by homology from SMP0187895

Description:
Cardiolipin (CL) is an important component of the inner mitochondrial membrane where it constitutes about 20% of the total lipid composition. It is essential for the optimal function of numerous enzymes that are involved in mitochondrial energy metabolism (Wikipedia). Cardiolipin biosynthesis occurs mainly in the mitochondria, but there also exists an alternative synthesis route for CDP-diacylglycerol that takes place in the endoplasmic reticulum. This second route may supplement this pathway. All membrane-localized enzymes are coloured dark green in the image. First, dihydroxyacetone phosphate (or glycerone phosphate) from glycolysis is used by the cytosolic enzyme glycerol-3-phosphate dehydrogenase [NAD(+)] to synthesize sn-glycerol 3-phosphate. Second, the mitochondrial outer membrane enzyme glycerol-3-phosphate acyltransferase esterifies an acyl-group to the sn-1 position of sn-glycerol 3-phosphate to form 1-acyl-sn-glycerol 3-phosphate (lysophosphatidic acid or LPA). Third, the enzyme 1-acyl-sn-glycerol-3-phosphate acyltransferase converts LPA into phosphatidic acid (PA or 1,2-diacyl-sn-glycerol 3-phosphate) by esterifying an acyl-group to the sn-2 position of the glycerol backbone. PA is then transferred to the inner mitochondrial membrane to continue cardiolipin synthesis. Fourth, magnesium-dependent phosphatidate cytidylyltransferase catalyzes the conversion of PA into CDP-diacylglycerol. Fifth, CDP-diacylglycerol--glycerol-3-phosphate 3-phosphatidyltransferase synthesizes phosphatidylglycerophosphate (PGP). Sixth, phosphatidylglycerophosphatase and protein-tyrosine phosphatase dephosphorylates PGP to form phosphatidylglycerol (PG). Last, cardiolipin synthase catalyzes the synthesis of cardiolipin by transferring a phosphatidyl group from a second CDP-diacylglycerol to PG. It requires a divalent metal cation cofactor.

References:
PMID 15057822, PMID 22673903, PMID 15489334, PMID 15632090